draft (petemeng/metagenomics-best-practices): Purine metabolism (De novo)
Organism: an organism or community that the file does not name
3 reactions and 4 genes.
The model file names no subsystems; reactions are grouped by the subsystem or pathway that their identifiers have in BiGG, VMH, KEGG or MetaCyc, so a group may be only a fragment of its pathway.

reaction | equation | compartment | EC | gene rule | PMID
Phosphoribosylamine---glycine ligase | ATP + Glycine + 5-Phospho-beta-D-ribosylamine ⇌ ADP + N1-(5-Phospho-D-ribosyl)glycinamide + H+ + Phosphate | cytosol | 6.3.4.13 | TRUNC_100__k141_16170_19 | -
Phosphoribosylformylglycinamidine cyclo-ligase | ATP + 2-(Formamido)-N1-(5-phospho-D-ribosyl)acetamidine → ADP + 5-amino-1-(5-phospho-D-ribosyl)imidazole + Phosphate + H+ | cytosol | 6.3.3.1 | TRUNC_100__k141_20443_126 | -
Phosphoribosylaminoimidazole carboxylase  ATP dependent | 5-amino-1-(5-phospho-D-ribosyl)imidazole + ATP + CO2 + H2O → 5-amino-1-(5-phospho-D-ribosyl)imidazole-4-carboxylate + ADP + 2 H+ + Phosphate | cytosol | - | TRUNC_100__k141_16170_28 or (TRUNC_100__k141_16170_28 and TRUNC_100__k141_16170_29) | -